A KEGG organism pathway
Organism: Mycobacterium canettii CIPT 140060008 (Prokaryotes > Bacteria > Actinomycetota > Mycobacterium) (part 4 of 8)
Derived from the reference map by orthology, which does not show that the pathway is active here.

Reaction sequence 46:
2. 1,2-Diacyl-sn-glycerol <=> 1-Acylglycerol. 1,2-Diacyl-sn-glycerol + H2O <=> 1-Acylglycerol + Fatty acid (R02687, EC 3.1.1.3). Catalysed by triacylglycerol lipase: lipY.
3. 1-Acylglycerol <=> Glycerol. 1-Acylglycerol + H2O <=> Glycerol + Fatty acid (R01351, EC 3.1.1.23). Catalysed by acylglycerol lipase: BN44_10216.

Reaction sequence 47:
1. Propanoyl-CoA <=> (S)-Methylmalonyl-CoA. ATP + Propanoyl-CoA + HCO3- <=> ADP + Orthophosphate + (S)-Methylmalonyl-CoA (R01859, EC 6.4.1.3). Catalysed by acetyl-CoA/propionyl-CoA/long-chain acyl-CoA carboxylase, biotin carboxylase, biotin carboxyl carrier protein: accA; acetyl-CoA/propionyl-CoA carboxylase carboxyl transferase subunit: accD; propionyl-CoA/long-chain acyl-CoA carboxylase carboxyl transferase subunit: accD; acyl-CoA carboxylase epsilon subunit: BN44_70072.
2. (S)-Methylmalonyl-CoA <=> (R)-Methylmalonyl-CoA. (R)-Methylmalonyl-CoA <=> (S)-Methylmalonyl-CoA (R02765, EC 5.1.99.1). Catalysed by methylmalonyl-CoA/ethylmalonyl-CoA epimerase: BN44_11487.
3. (R)-Methylmalonyl-CoA <=> Succinyl-CoA (R00833, EC 5.4.99.2). Catalysed by methylmalonyl-CoA mutase: mutA (BN44_20050), mutB (BN44_20051).

Reaction sequence 48:
1. Nitrate <=> Nitrite. Nitrite + Acceptor + H2O <=> Nitrate + Reduced acceptor (R00798, EC 1.7.99.-). Catalysed by nitrate reductase / nitrite oxidoreductase, alpha subunit: narG (BN44_11299), narG (BN44_20314); nitrate reductase / nitrite oxidoreductase, beta subunit: narH (BN44_11300), narH (BN44_20313); nitrate reductase gamma subunit: BN44_11302, BN44_20311. Alternatively: Nitrate + Hydroquinone <=> Nitrite + Quinone + H2O (R09497, EC 1.7.5.1). Catalysed by nitrate reductase / nitrite oxidoreductase, alpha subunit: narG; nitrate reductase / nitrite oxidoreductase, beta subunit: narH; nitrate reductase gamma subunit: BN44_11302, BN44_20311.
2. Nitrite <=> Ammonia. Ammonia + 3 NAD+ + 2 H2O <=> Nitrite + 3 NADH + 3 H+ (R00787, EC 1.7.1.15). Catalysed by nitrite reductase (NADH) large subunit: nirB (BN44_10291); nitrite reductase (NADH) small subunit: nirD (BN44_10292).

Reaction sequence 49:
1. Pyruvate + Thiamin diphosphate => 2-(alpha-Hydroxyethyl)thiamine diphosphate. Pyruvate + Thiamin diphosphate <=> 2-(alpha-Hydroxyethyl)thiamine diphosphate + CO2 (R00014, EC 1.2.4.1, 2.2.1.6). Catalysed by pyruvate dehydrogenase E1 component: aceE (BN44_50184); acetolactate synthase I/II/III large subunit: ilvB, BN44_80146, ilvX; acetolactate synthase I/III small subunit: ilvH.
2. 2-(alpha-Hydroxyethyl)thiamine diphosphate + Enzyme N6-(lipoyl)lysine <=> [Dihydrolipoyllysine-residue acetyltransferase] S-acetyldihydrolipoyllysine + Thiamin diphosphate (R03270, EC 1.2.4.1). Catalysed by pyruvate dehydrogenase E1 component: aceE.
3. [Dihydrolipoyllysine-residue acetyltransferase] S-acetyldihydrolipoyllysine => Acetyl-CoA + Enzyme N6-(dihydrolipoyl)lysine. Acetyl-CoA + Enzyme N6-(dihydrolipoyl)lysine <=> CoA + [Dihydrolipoyllysine-residue acetyltransferase] S-acetyldihydrolipoyllysine (R02569, EC 2.3.1.12). Catalysed by pyruvate dehydrogenase E2 component (dihydrolipoyllysine-residue acetyltransferase): dlaT (BN44_50153).
* Alternative to steps 1-3: Pyruvate <=> Acetyl-CoA. Pyruvate + CoA + NAD+ <=> Acetyl-CoA + CO2 + NADH + H+ (R00209, EC 1.2.1.104). Catalysed by pyruvate dehydrogenase E1 component: aceE; dihydrolipoyl dehydrogenase: lpd; pyruvate dehydrogenase E2 component (dihydrolipoyllysine-residue acetyltransferase): dlaT. Alternatively: 2 Reduced ferredoxin + Acetyl-CoA + CO2 + 2 H+ <=> 2 Oxidized ferredoxin + Pyruvate + CoA (R01196, EC 1.2.7.11). Catalysed by 2-oxoglutarate/2-oxoacid ferredoxin oxidoreductase subunit alpha: BN44_50438; 2-oxoglutarate/2-oxoacid ferredoxin oxidoreductase subunit beta: BN44_50437.
4. Enzyme N6-(dihydrolipoyl)lysine <=> Enzyme N6-(lipoyl)lysine. Reaction R07618 (lpd), as in step 6 of reaction sequence 4.

Reaction sequence 50:
1. Phosphatidate <=> CDP-diacylglycerol. CTP + Phosphatidate <=> Diphosphate + CDP-diacylglycerol (R01799, EC 2.7.7.41). Catalysed by phosphatidate cytidylyltransferase: cdsA (BN44_60354).
2. CDP-diacylglycerol <=> Phosphatidylserine. CDP-diacylglycerol + L-Serine <=> CMP + Phosphatidylserine (R01800, EC 2.7.8.8). Catalysed by CDP-diacylglycerol---serine O-phosphatidyltransferase: pssA (BN44_10480).
3. Phosphatidylserine <=> Phosphatidylethanolamine. Phosphatidylserine <=> Phosphatidylethanolamine + CO2 (R02055, EC 4.1.1.65). Catalysed by phosphatidylserine decarboxylase: psd (BN44_10481).

Reaction sequence 51:
1. D-Fructose 6-phosphate <=> D-Mannose 6-phosphate. D-Mannose 6-phosphate <=> D-Fructose 6-phosphate (R00772, EC 5.3.1.8). Catalysed by mannose-6-phosphate isomerase: manA (BN44_70039).
2. D-Mannose 6-phosphate <=> D-Mannose 1-phosphate (R01818, EC 5.4.2.8). Catalysed by phosphomannomutase: pmmA (BN44_70041).
3. D-Mannose 1-phosphate <=> GDP-mannose. GTP + D-Mannose 1-phosphate <=> Diphosphate + GDP-mannose (R00885, EC 2.7.7.13). Catalysed by mannose-1-phosphate guanylyltransferase: manB (BN44_70051).

Reaction sequence 52:
1. GDP-mannose <=> GDP-4-dehydro-6-deoxy-D-mannose. GDP-mannose <=> GDP-4-dehydro-6-deoxy-D-mannose + H2O (R00888, EC 4.2.1.47). Catalysed by GDPmannose 4,6-dehydratase: gmd (BN44_20074).
2. GDP-4-dehydro-6-deoxy-D-mannose <=> GDP-6-deoxy-D-mannose. GDP-6-deoxy-D-mannose + NAD+ <=> GDP-4-dehydro-6-deoxy-D-mannose + NADH + H+ (R03397, EC 1.1.1.281). Catalysed by GDP-4-dehydro-6-deoxy-D-mannose reductase: gca (BN44_10135). Alternatively: GDP-6-deoxy-D-mannose + NADP+ <=> GDP-4-dehydro-6-deoxy-D-mannose + NADPH + H+ (R03399, EC 1.1.1.281). Catalysed by GDP-4-dehydro-6-deoxy-D-mannose reductase: gca.

Reaction sequence 53:
1. L-Serine <=> O-Acetyl-L-serine. L-Serine + Acetyl-CoA <=> O-Acetyl-L-serine + CoA (R00586, EC 2.3.1.30). Catalysed by serine O-acetyltransferase: cysE (BN44_50297).
2. O-Acetyl-L-serine + Hydrogen sulfide <=> L-Cysteine. O-Acetyl-L-serine + Hydrogen sulfide <=> L-Cysteine + Acetate (R00897, EC 2.5.1.47). Catalysed by cysteine synthase: cysK (BN44_50296).

Reaction sequence 54:
1. alpha-D-Galactose <=> alpha-D-Galactose 1-phosphate. ATP + alpha-D-Galactose <=> ADP + alpha-D-Galactose 1-phosphate (R01092, EC 2.7.1.6). Catalysed by galactokinase: galK (BN44_10680).
2. alpha-D-Galactose 1-phosphate <=> UDP-alpha-D-galactose. UDP-glucose + alpha-D-Galactose 1-phosphate <=> D-Glucose 1-phosphate + UDP-alpha-D-galactose (R00955, EC 2.7.7.12). Catalysed by UDPglucose--hexose-1-phosphate uridylyltransferase: galT (BN44_10679).

Reaction sequence 55:
1. Acetyl-CoA <=> Acetyl phosphate. Acetyl-CoA + Orthophosphate <=> CoA + Acetyl phosphate (R00230, EC 2.3.1.8). Catalysed by phosphate acetyltransferase: pta (BN44_10449).
2. Acetyl phosphate <=> Acetate. ATP + Acetate <=> ADP + Acetyl phosphate (R00315, EC 2.7.2.1). Catalysed by acetate kinase: ackA (BN44_10450).

Reaction sequence 56:
1. UDP-glucose <=> UDP-alpha-D-galactose (R00291, EC 5.1.3.2). Catalysed by UDP-glucose 4-epimerase: galE (BN44_10556), galE (BN44_120023).
2. UDP-alpha-D-galactose <=> UDP-alpha-D-galactofuranose (R00505, EC 5.4.99.9). Catalysed by UDP-galactopyranose mutase: glf (BN44_120216).

Reaction sequence 57 (genes listed for only part of it):
1. GTP <=> Formamidopyrimidine nucleoside triphosphate. GTP + H2O <=> Formamidopyrimidine nucleoside triphosphate (R00428, EC 3.5.4.16). Catalysed by GTP cyclohydrolase IA: folE (BN44_110105).
2. Formamidopyrimidine nucleoside triphosphate <=> 2,5-Diaminopyrimidine nucleoside triphosphate. Formamidopyrimidine nucleoside triphosphate + H2O <=> 2,5-Diaminopyrimidine nucleoside triphosphate + Formate (R05046, EC 3.5.4.16). Catalysed by GTP cyclohydrolase IA: folE.
3. 2,5-Diaminopyrimidine nucleoside triphosphate <=> 2,5-Diamino-6-(5'-triphosphoryl-3',4'-trihydroxy-2'-oxopentyl)-amino-4-oxopyrimidine (R05048, EC 3.5.4.16). Catalysed by GTP cyclohydrolase IA: folE.
4. 2,5-Diamino-6-(5'-triphosphoryl-3',4'-trihydroxy-2'-oxopentyl)-amino-4-oxopyrimidine <=> 7,8-Dihydroneopterin 3'-triphosphate. 7,8-Dihydroneopterin 3'-triphosphate + H2O <=> 2,5-Diamino-6-(5'-triphosphoryl-3',4'-trihydroxy-2'-oxopentyl)-amino-4-oxopyrimidine (R04639, EC 3.5.4.16). Catalysed by GTP cyclohydrolase IA: folE.
5. 7,8-Dihydroneopterin 3'-triphosphate <=> Dihydroneopterin phosphate. Reaction R04638. No gene is listed for this step.
6. Dihydroneopterin phosphate <=> 7,8-Dihydroneopterin. Reaction R04621. No gene is listed for this step.
7. 7,8-Dihydroneopterin <=> 6-(Hydroxymethyl)-7,8-dihydropterin. 7,8-Dihydroneopterin <=> Glycolaldehyde + 6-(Hydroxymethyl)-7,8-dihydropterin (R03504, EC 4.1.2.25). Catalysed by 7,8-dihydroneopterin aldolase/epimerase/oxygenase: folB (BN44_110103).
8. 6-(Hydroxymethyl)-7,8-dihydropterin <=> 6-Hydroxymethyl-7,8-dihydropterin diphosphate. ATP + 6-(Hydroxymethyl)-7,8-dihydropterin <=> AMP + 6-Hydroxymethyl-7,8-dihydropterin diphosphate (R03503, EC 2.7.6.3). Catalysed by 2-amino-4-hydroxy-6-hydroxymethyldihydropteridine diphosphokinase: folK (BN44_110102).
9. From the product of step 7: 6-(Hydroxymethyl)-7,8-dihydropterin <=> Dihydropteroate. 6-(Hydroxymethyl)-7,8-dihydropterin + 4-Aminobenzoate <=> Dihydropteroate + H2O (R03066, EC 2.5.1.15). Catalysed by dihydropteroate synthase: folP (BN44_110104).
10. From the product of step 8: 6-Hydroxymethyl-7,8-dihydropterin diphosphate <=> Dihydropteroate. 6-Hydroxymethyl-7,8-dihydropterin diphosphate + 4-Aminobenzoate <=> Diphosphate + Dihydropteroate (R03067, EC 2.5.1.15). Catalysed by dihydropteroate synthase: folP.
11. Dihydropteroate <=> Dihydrofolate. ATP + Dihydropteroate + L-Glutamate <=> ADP + Orthophosphate + Dihydrofolate (R02237, EC 6.3.2.12, 6.3.2.17). Catalysed by dihydrofolate synthase / folylpolyglutamate synthase: folC (BN44_50430).
12. Dihydrofolate <=> Tetrahydrofolate. Tetrahydrofolate + NAD+ <=> Dihydrofolate + NADH + H+ (R00936, EC 1.5.1.3). Catalysed by dihydrofolate reductase: dfrA (BN44_60223). Alternatively: Tetrahydrofolate + NADP+ <=> Dihydrofolate + NADPH + H+ (R00939, EC 1.5.1.3). Catalysed by dihydrofolate reductase: dfrA.

Reaction sequence 58 (genes listed for only part of it):
1. Acetyl-CoA <=> Pyruvate. Reaction R01196 (BN44_50438, BN44_50437), as in the alternative to steps 1-3 of reaction sequence 49.
2. Pyruvate <=> Phosphoenolpyruvate. ATP + Pyruvate + Orthophosphate <=> AMP + Phosphoenolpyruvate + Diphosphate (R00206, EC 2.7.9.1). Catalysed by pyruvate, orthophosphate dikinase: ppdK (BN44_11254).
3. Phosphoenolpyruvate <=> Oxaloacetate. Reaction R00345. No gene is listed for this step.
* Alternative to steps 2-3: Pyruvate <=> Oxaloacetate. ATP + Pyruvate + HCO3- <=> ADP + Orthophosphate + Oxaloacetate (R00344, EC 6.4.1.1). Catalysed by pyruvate carboxylase: pca (BN44_60448).
4. Oxaloacetate <=> (S)-Malate. Reaction R00342 (mdh), as in step 10 of reaction sequence 4.
5. (S)-Malate <=> Fumarate. Reaction R01082 (fum), as in step 9 of reaction sequence 4.
6. Fumarate <=> Succinate. Reaction R02164 (BN44_10285, sdhA, BN44_10284, sdhB, sdhC, sdhD, frdA, frdB, frdC, frdD), as in step 8 of reaction sequence 4.
7. Succinate <=> Succinyl-CoA. Reaction R00405 (sucD, sucC), as in step 7 of reaction sequence 4.
8. Succinyl-CoA <=> 2-Oxoglutarate. Reaction R01197 (BN44_50438, BN44_50437), as in the alternative to steps 4-5 of reaction sequence 4.
9. 2-Oxoglutarate <=> Isocitrate. Reaction R00267 (icd), as in step 3 of reaction sequence 4.
10. Isocitrate <=> cis-Aconitate. Reaction R01900 (acnA), as in step 2 of reaction sequence 4.
11. cis-Aconitate <=> Citrate. Reaction R01325 (acnA), as in step 2 of reaction sequence 4.
12. Citrate <=> (3S)-Citryl-CoA. Reaction R01322. No gene is listed for this step.
13. (3S)-Citryl-CoA <=> Oxaloacetate + Acetyl-CoA. Reaction R00354. No gene is listed for this step.

Reaction sequence 59:
1. Uroporphyrinogen III <=> Precorrin 2. Reaction R03194 (cysG, hemD), as in step 6 of reaction sequence 17.
2. Precorrin 2 <=> Precorrin 3A. S-Adenosyl-L-methionine + Precorrin 2 <=> S-Adenosyl-L-homocysteine + Precorrin 3A + H+ (R03948, EC 2.1.1.130). Catalysed by precorrin-2 C20-methyltransferase / precorrin-3B C17-methyltransferase: cobIJ (BN44_40358).
3. Precorrin 3A <=> Precorrin 3B. Precorrin 3A + Oxygen + NADH + H+ <=> Precorrin 3B + NAD+ + H2O (R05217, EC 1.14.13.83). Catalysed by precorrin-3B synthase: cobG (BN44_40356).
4. Precorrin 3B <=> Precorrin 4. S-Adenosyl-L-methionine + Precorrin 3B <=> S-Adenosyl-L-homocysteine + Precorrin 4 (R05180, EC 2.1.1.131). Catalysed by precorrin-2 C20-methyltransferase / precorrin-3B C17-methyltransferase: cobIJ.
5. Precorrin 4 <=> Precorrin 5. S-Adenosyl-L-methionine + Precorrin 4 <=> S-Adenosyl-L-homocysteine + Precorrin 5 (R05181, EC 2.1.1.133). Catalysed by precorrin-4/cobalt-precorrin-4 C11-methyltransferase: cobM (BN44_40363).
6. Precorrin 5 <=> Precorrin 6X. Precorrin 6X + Acetate + S-Adenosyl-L-homocysteine <=> Precorrin 5 + S-Adenosyl-L-methionine + H2O (R05219, EC 2.1.1.152). Catalysed by precorrin-6A synthase: cobF (BN44_11038).
7. Precorrin 6X <=> Precorrin 6Y. Precorrin 6Y + NADP+ <=> Precorrin 6X + NADPH + H+ (R05150, EC 1.3.1.54). Catalysed by precorrin-6A/cobalt-precorrin-6A reductase: cobK (BN44_40362).
8. Precorrin 6Y <=> Precorrin 8X. 2 S-Adenosyl-L-methionine + Precorrin 6Y <=> 2 S-Adenosyl-L-homocysteine + Precorrin 8X + CO2 (R05149, EC 2.1.1.132). Catalysed by precorrin-6B C5,15-methyltransferase / cobalt-precorrin-6B C5,C15-methyltransferase: cobL (BN44_40364).
9. Precorrin 8X <=> Hydrogenobyrinate (R05177, EC 5.4.99.61). Catalysed by precorrin-8X/cobalt-precorrin-8 methylmutase: cobH (BN44_40357).
10. Hydrogenobyrinate <=> Hydrogenobyrinate a,c diamide. Hydrogenobyrinate + 2 L-Glutamine + 2 ATP + 2 H2O <=> Hydrogenobyrinate a,c diamide + 2 Orthophosphate + 2 L-Glutamate + 2 ADP (R05224, EC 6.3.5.9). Catalysed by cobyrinic acid a,c-diamide synthase: cobB (BN44_60315).
11. Hydrogenobyrinate a,c diamide <=> Cob(II)yrinate a,c diamide. Hydrogenobyrinate a,c diamide + Cobalt ion + ATP + H2O <=> Cob(II)yrinate a,c diamide + Orthophosphate + ADP + H+ (R05227, EC 6.6.1.2). Catalysed by cobaltochelatase CobN: cobN (BN44_40353).

Reaction sequence 60 (genes listed for only part of it):
1. L-Glutamate <=> L-Glutamyl-tRNA(Glu). tRNA(Glu) + L-Glutamate + ATP <=> L-Glutamyl-tRNA(Glu) + Diphosphate + AMP (R05578, EC 6.1.1.17). Catalysed by glutamyl-tRNA synthetase: gltS (BN44_60476).
2. L-Glutamyl-tRNA(Glu) <=> (S)-4-Amino-5-oxopentanoate. Reaction R04109 (hemA), as in step 1 of reaction sequence 15.
3. (S)-4-Amino-5-oxopentanoate <=> 5-Aminolevulinate. Reaction R02272 (hemL), as in step 2 of reaction sequence 15.
4. 5-Aminolevulinate <=> Porphobilinogen. Reaction R00036 (hemB), as in step 3 of reaction sequence 15.
5. Porphobilinogen <=> Hydroxymethylbilane. Reaction R00084 (hemC), as in step 4 of reaction sequence 15.
6. Hydroxymethylbilane <=> Uroporphyrinogen III. Reaction R03165 (BN44_10299, hemD), as in step 5 of reaction sequence 15.
7. Uroporphyrinogen III <=> Coproporphyrinogen III. Reaction R03197 (hemE), as in step 6 of reaction sequence 15.
8. Coproporphyrinogen III <=> Protoporphyrinogen IX. Reaction R03220 or R06895. No gene is listed for this step.
9. Protoporphyrinogen IX <=> Protoporphyrin. Protoporphyrinogen IX + 3 Oxygen <=> Protoporphyrin + 3 Hydrogen peroxide (R03222, EC 1.3.3.4). Catalysed by protoporphyrinogen/coproporphyrinogen III oxidase: hemY.
10. Protoporphyrin <=> Heme. Protoporphyrin + Fe2+ <=> Heme + 2 H+ (R00310, EC 4.98.1.1). Catalysed by protoporphyrin/coproporphyrin ferrochelatase: hemZ.

Reaction sequence 61 (genes listed for only part of it):
1. GTP <=> 2,5-Diamino-6-(5-phospho-D-ribosylamino)pyrimidin-4(3H)-one. GTP + 4 H2O <=> Formate + 2,5-Diamino-6-(5-phospho-D-ribosylamino)pyrimidin-4(3H)-one + 2 Orthophosphate (R00425, EC 3.5.4.25). Catalysed by 3,4-dihydroxy 2-butanone 4-phosphate synthase / GTP cyclohydrolase II: ribA (BN44_11592), ribA (BN44_40211).
2. 2,5-Diamino-6-(5-phospho-D-ribosylamino)pyrimidin-4(3H)-one <=> 5-Amino-6-(5'-phosphoribosylamino)uracil. 2,5-Diamino-6-(5-phospho-D-ribosylamino)pyrimidin-4(3H)-one + H2O <=> 5-Amino-6-(5'-phosphoribosylamino)uracil + Ammonia (R03459, EC 3.5.4.26). Catalysed by diaminohydroxyphosphoribosylaminopyrimidine deaminase / 5-amino-6-(5-phosphoribosylamino)uracil reductase: ribG (BN44_11585).
3. 5-Amino-6-(5'-phosphoribosylamino)uracil <=> 5-Amino-6-(5'-phospho-D-ribitylamino)uracil. 5-Amino-6-(5'-phospho-D-ribitylamino)uracil + NADP+ <=> 5-Amino-6-(5'-phosphoribosylamino)uracil + NADPH + H+ (R03458, EC 1.1.1.193). Catalysed by diaminohydroxyphosphoribosylaminopyrimidine deaminase / 5-amino-6-(5-phosphoribosylamino)uracil reductase: ribG.
4. 5-Amino-6-(5'-phospho-D-ribitylamino)uracil <=> 5-Amino-6-(1-D-ribitylamino)uracil. Reaction R07280. No gene is listed for this step.
5. New starting compound: D-Ribulose 5-phosphate <=> L-3,4-Dihydroxybutan-2-one 4-phosphate. D-Ribulose 5-phosphate <=> L-3,4-Dihydroxybutan-2-one 4-phosphate + Formate (R07281, EC 4.1.99.12). Catalysed by 3,4-dihydroxy 2-butanone 4-phosphate synthase / GTP cyclohydrolase II: ribA.
6. 5-Amino-6-(1-D-ribitylamino)uracil + L-3,4-Dihydroxybutan-2-one 4-phosphate <=> 6,7-Dimethyl-8-(D-ribityl)lumazine. 5-Amino-6-(1-D-ribitylamino)uracil + L-3,4-Dihydroxybutan-2-one 4-phosphate <=> 6,7-Dimethyl-8-(D-ribityl)lumazine + 2 H2O + Orthophosphate (R04457, EC 2.5.1.78). Catalysed by 6,7-dimethyl-8-ribityllumazine synthase: ribH (BN44_11593).
7. 6,7-Dimethyl-8-(D-ribityl)lumazine <=> Riboflavin. 2 6,7-Dimethyl-8-(D-ribityl)lumazine <=> Riboflavin + 5-Amino-6-(1-D-ribitylamino)uracil (R00066, EC 2.5.1.9). Catalysed by riboflavin synthase: ribC (BN44_11588).
8. Riboflavin <=> FMN. ATP + Riboflavin <=> ADP + FMN (R00549, EC 2.7.1.26). Catalysed by riboflavin kinase / FMN adenylyltransferase: ribF (BN44_60248).
9. FMN <=> FAD. ATP + FMN <=> Diphosphate + FAD (R00161, EC 2.7.7.2). Catalysed by riboflavin kinase / FMN adenylyltransferase: ribF.

Reaction sequence 62 (genes listed for only part of it):
1. Chorismate <=> Isochorismate (R01717, EC 5.4.4.2). Catalysed by isochorismate synthase: BN44_60735.
2. Isochorismate <=> 2-Succinyl-5-enolpyruvyl-6-hydroxy-3-cyclohexene-1-carboxylate. Isochorismate + 2-Oxoglutarate <=> 2-Succinyl-5-enolpyruvyl-6-hydroxy-3-cyclohexene-1-carboxylate + CO2 (R08165, EC 2.2.1.9). Catalysed by 2-succinyl-5-enolpyruvyl-6-hydroxy-3-cyclohexene-1-carboxylate synthase: menD (BN44_10616).
3. 2-Succinyl-5-enolpyruvyl-6-hydroxy-3-cyclohexene-1-carboxylate <=> (1R,6R)-6-Hydroxy-2-succinylcyclohexa-2,4-diene-1-carboxylate. Reaction R08166. No gene is listed for this step.
4. (1R,6R)-6-Hydroxy-2-succinylcyclohexa-2,4-diene-1-carboxylate <=> 2-Succinylbenzoate. 2-Succinylbenzoate + H2O <=> (1R,6R)-6-Hydroxy-2-succinylcyclohexa-2,4-diene-1-carboxylate (R04031, EC 4.2.1.113). Catalysed by o-succinylbenzoate synthase: menC (BN44_10614).
5. 2-Succinylbenzoate <=> 2-Succinylbenzoyl-CoA. ATP + 2-Succinylbenzoate + CoA <=> AMP + Diphosphate + 2-Succinylbenzoyl-CoA (R04030, EC 6.2.1.26). Catalysed by o-succinylbenzoate---CoA ligase: menE (BN44_10603).
6. 2-Succinylbenzoyl-CoA <=> 1,4-Dihydroxy-2-naphthoyl-CoA. 2-Succinylbenzoyl-CoA <=> 1,4-Dihydroxy-2-naphthoyl-CoA + H2O (R07263, EC 4.1.3.36). Catalysed by naphthoate synthase: menB (BN44_10609).
7. 1,4-Dihydroxy-2-naphthoyl-CoA <=> 1,4-Dihydroxy-2-naphthoate. 1,4-Dihydroxy-2-naphthoyl-CoA + H2O <=> 1,4-Dihydroxy-2-naphthoate + CoA (R07262, EC 3.1.2.28). Catalysed by 1,4-dihydroxy-2-naphthoyl-CoA hydrolase: BN44_40108.
8. 1,4-Dihydroxy-2-naphthoate + all-trans-Polyprenyl diphosphate <=> Demethylmenaquinol. all-trans-Polyprenyl diphosphate + 1,4-Dihydroxy-2-naphthoate <=> Demethylmenaquinol + Diphosphate + CO2 (R10757, EC 2.5.1.74). Catalysed by 1,4-dihydroxy-2-naphthoate polyprenyltransferase: menA (BN44_10594).
9. Demethylmenaquinol <=> Menaquinol. Demethylmenaquinol + S-Adenosyl-L-methionine <=> Menaquinol + S-Adenosyl-L-homocysteine (R09736, EC 2.1.1.163). Catalysed by demethylmenaquinone methyltransferase / 2-methoxy-6-polyprenyl-1,4-benzoquinol methylase: ubiE (BN44_10619).

Reaction sequence 63 (genes listed for only part of it):
1. L-Leucine <=> 4-Methyl-2-oxopentanoate. L-Leucine + 2-Oxoglutarate <=> 4-Methyl-2-oxopentanoate + L-Glutamate (R01090, EC 2.6.1.42). Catalysed by branched-chain amino acid aminotransferase: ilvE.
2. 4-Methyl-2-oxopentanoate + Enzyme N6-(lipoyl)lysine => [Dihydrolipoyllysine-residue (2-methylpropanoyl)transferase] S-(3-methylbutanoyl)dihydrolipoyllysine. 4-Methyl-2-oxopentanoate + Thiamin diphosphate <=> 3-Methyl-1-hydroxybutyl-ThPP + CO2 (R07601, EC 1.2.4.4). Catalysed by 2-oxoisovalerate dehydrogenase E1 component subunit alpha: pdhA (BN44_50488); 2-oxoisovalerate dehydrogenase E1 component subunit beta: pdhB (BN44_50487). Then: 3-Methyl-1-hydroxybutyl-ThPP + Enzyme N6-(lipoyl)lysine <=> [Dihydrolipoyllysine-residue (2-methylpropanoyl)transferase] S-(3-methylbutanoyl)dihydrolipoyllysine + Thiamin diphosphate (R07602, EC 1.2.4.4). Catalysed by 2-oxoisovalerate dehydrogenase E1 component subunit alpha: pdhA; 2-oxoisovalerate dehydrogenase E1 component subunit beta: pdhB.
3. [Dihydrolipoyllysine-residue (2-methylpropanoyl)transferase] S-(3-methylbutanoyl)dihydrolipoyllysine <=> 3-Methylbutanoyl-CoA + Enzyme N6-(dihydrolipoyl)lysine. 3-Methylbutanoyl-CoA + Enzyme N6-(dihydrolipoyl)lysine <=> CoA + [Dihydrolipoyllysine-residue (2-methylpropanoyl)transferase] S-(3-methylbutanoyl)dihydrolipoyllysine (R04097, EC 2.3.1.168). Catalysed by 2-oxoisovalerate dehydrogenase E2 component (dihydrolipoyl transacylase): pdhC (BN44_50486).
4. Enzyme N6-(dihydrolipoyl)lysine <=> Enzyme N6-(lipoyl)lysine. Reaction R07618 (lpd), as in step 6 of reaction sequence 4.
5. From the product of step 3: 3-Methylbutanoyl-CoA <=> 3-Methylcrotonyl-CoA. 3-Methylbutanoyl-CoA + FAD <=> 3-Methylcrotonyl-CoA + FADH2 (R04095, EC 1.3.8.7). Catalysed by acyl-CoA dehydrogenase: fadE.
6. 3-Methylcrotonyl-CoA <=> 3-Methylglutaconyl-CoA. ATP + 3-Methylcrotonyl-CoA + HCO3- <=> ADP + Orthophosphate + 3-Methylglutaconyl-CoA (R04138, EC 6.4.1.4). Catalysed by 3-methylcrotonyl-CoA carboxylase alpha subunit: accA (BN44_50492); 3-methylcrotonyl-CoA carboxylase beta subunit: accD (BN44_50494).
7. 3-Methylglutaconyl-CoA <=> (S)-3-Hydroxy-3-methylglutaryl-CoA. Reaction R02085. No gene is listed for this step.
8. (S)-3-Hydroxy-3-methylglutaryl-CoA <=> Acetoacetate. Reaction R01360. No gene is listed for this step.

Reaction sequence 64 (genes listed for only part of it):
1. Phosphoenolpyruvate + D-Erythrose 4-phosphate <=> 2-Dehydro-3-deoxy-D-arabino-heptonate 7-phosphate. Phosphoenolpyruvate + D-Erythrose 4-phosphate + H2O <=> 2-Dehydro-3-deoxy-D-arabino-heptonate 7-phosphate + Orthophosphate (R01826, EC 2.5.1.54). Catalysed by 3-deoxy-7-phosphoheptulonate synthase: aroH (BN44_50113).
2. 2-Dehydro-3-deoxy-D-arabino-heptonate 7-phosphate <=> 3-Dehydroquinate. 2-Dehydro-3-deoxy-D-arabino-heptonate 7-phosphate <=> 3-Dehydroquinate + Orthophosphate (R03083, EC 4.2.3.4). Catalysed by 3-dehydroquinate synthase: aroB (BN44_50537).
3. 3-Dehydroquinate <=> 3-Dehydroshikimate. 3-Dehydroquinate <=> 3-Dehydroshikimate + H2O (R03084, EC 4.2.1.10). Catalysed by 3-dehydroquinate dehydratase II: aroD (BN44_50536).
4. 3-Dehydroshikimate <=> Shikimate. Reaction R02413. No gene is listed for this step.
5. Shikimate <=> Shikimate 3-phosphate. ATP + Shikimate <=> ADP + Shikimate 3-phosphate (R02412, EC 2.7.1.71). Catalysed by shikimate kinase: aroK (BN44_50538).
6. Shikimate 3-phosphate <=> 5-O-(1-Carboxyvinyl)-3-phosphoshikimate. Phosphoenolpyruvate + Shikimate 3-phosphate <=> Orthophosphate + 5-O-(1-Carboxyvinyl)-3-phosphoshikimate (R03460, EC 2.5.1.19). Catalysed by 3-phosphoshikimate 1-carboxyvinyltransferase: aroA (BN44_70008).
7. 5-O-(1-Carboxyvinyl)-3-phosphoshikimate <=> Chorismate. 5-O-(1-Carboxyvinyl)-3-phosphoshikimate <=> Chorismate + Orthophosphate (R01714, EC 4.2.3.5). Catalysed by chorismate synthase: aroF (BN44_50539).

Reaction sequence 65:
1. Chorismate <=> Anthranilate. Chorismate + Ammonia <=> Anthranilate + Pyruvate + H2O (R00985, EC 4.1.3.27). Catalysed by anthranilate synthase component I: trpE (BN44_20166). Alternatively: Chorismate + L-Glutamine <=> Anthranilate + Pyruvate + L-Glutamate (R00986, EC 4.1.3.27). Catalysed by anthranilate synthase component I: trpE.
2. Anthranilate <=> N-(5-Phospho-D-ribosyl)anthranilate. N-(5-Phospho-D-ribosyl)anthranilate + Diphosphate <=> Anthranilate + 5-Phospho-alpha-D-ribose 1-diphosphate (R01073, EC 2.4.2.18). Catalysed by anthranilate phosphoribosyltransferase: trpD (BN44_50129).
3. N-(5-Phospho-D-ribosyl)anthranilate <=> 1-(2-Carboxyphenylamino)-1-deoxy-D-ribulose 5-phosphate (R03509, EC 5.3.1.24). Catalysed by phosphoribosyl isomerase A: hisA.
4. 1-(2-Carboxyphenylamino)-1-deoxy-D-ribulose 5-phosphate <=> Indoleglycerol phosphate. 1-(2-Carboxyphenylamino)-1-deoxy-D-ribulose 5-phosphate <=> Indoleglycerol phosphate + CO2 + H2O (R03508, EC 4.1.1.48). Catalysed by indole-3-glycerol phosphate synthase: trpC (BN44_20168).
5. Indoleglycerol phosphate <=> L-Tryptophan. L-Serine + Indoleglycerol phosphate <=> L-Tryptophan + D-Glyceraldehyde 3-phosphate + H2O (R02722, EC 4.2.1.20). Catalysed by tryptophan synthase alpha chain: trpA (BN44_20170); tryptophan synthase beta chain: trpB (BN44_20169).

Reaction sequence 66:
1. L-Glutamine <=> Carbamoyl phosphate. Reaction R00575 (carB, carA), as in step 2 of reaction sequence 22.
2. Carbamoyl phosphate <=> N-Carbamoyl-L-aspartate. Carbamoyl phosphate + L-Aspartate <=> Orthophosphate + N-Carbamoyl-L-aspartate (R01397, EC 2.1.3.2). Catalysed by aspartate carbamoyltransferase catalytic subunit: pyrB (BN44_11554).
3. N-Carbamoyl-L-aspartate <=> (S)-Dihydroorotate. (S)-Dihydroorotate + H2O <=> N-Carbamoyl-L-aspartate (R01993, EC 3.5.2.3). Catalysed by dihydroorotase: pyrC (BN44_11555).
4. (S)-Dihydroorotate <=> Orotate. (S)-Dihydroorotate + Quinone <=> Orotate + Hydroquinone (R01868, EC 1.3.5.2). Catalysed by dihydroorotate dehydrogenase: pyrD (BN44_50069).
5. Orotate + 5-Phospho-alpha-D-ribose 1-diphosphate <=> Orotidine 5'-phosphate. Orotidine 5'-phosphate + Diphosphate <=> Orotate + 5-Phospho-alpha-D-ribose 1-diphosphate (R01870, EC 2.4.2.10). Catalysed by orotate phosphoribosyltransferase: pyrE (BN44_10424).
6. Orotidine 5'-phosphate <=> UMP. Orotidine 5'-phosphate <=> UMP + CO2 (R00965, EC 4.1.1.23). Catalysed by orotidine-5'-phosphate decarboxylase: pyrF (BN44_11559).

Reaction sequence 67:
1. 5-Amino-6-(1-D-ribitylamino)uracil <=> 5-Amino-5-(4-hydroxybenzyl)-6-(D-ribitylimino)-5,6-dihydrouracil. 5-Amino-6-(1-D-ribitylamino)uracil + L-Tyrosine + S-Adenosyl-L-methionine <=> 5-Amino-5-(4-hydroxybenzyl)-6-(D-ribitylimino)-5,6-dihydrouracil + Iminoglycine + L-Methionine + 5'-Deoxyadenosine (R12161, EC 2.5.1.147). Catalysed by FO synthase: fbiC (BN44_11312).
2. 5-Amino-5-(4-hydroxybenzyl)-6-(D-ribitylimino)-5,6-dihydrouracil <=> 7,8-Didemethyl-8-hydroxy-5-deazariboflavin. 5-Amino-5-(4-hydroxybenzyl)-6-(D-ribitylimino)-5,6-dihydrouracil + S-Adenosyl-L-methionine <=> 7,8-Didemethyl-8-hydroxy-5-deazariboflavin + Ammonia + L-Methionine + 5'-Deoxyadenosine (R12162, EC 4.3.1.32). Catalysed by FO synthase: fbiC.
3. New starting compound: (2S)-2-Phospholactate <=> (2S)-Lactyl-2-diphospho-5'-guanosine. (2S)-2-Phospholactate + GTP <=> (2S)-Lactyl-2-diphospho-5'-guanosine + Diphosphate (R09397, EC 2.7.7.68). Catalysed by 2-phospho-L-lactate/phosphoenolpyruvate guanylyltransferase: BN44_60466.
4. (2S)-Lactyl-2-diphospho-5'-guanosine + 7,8-Didemethyl-8-hydroxy-5-deazariboflavin <=> Coenzyme F420-0. 7,8-Didemethyl-8-hydroxy-5-deazariboflavin + (2S)-Lactyl-2-diphospho-5'-guanosine <=> Coenzyme F420-0 + GMP (R09398, EC 2.7.8.28). Catalysed by LPPG:FO 2-phospho-L-lactate transferase: cofD (BN44_70046).
5. Coenzyme F420-0 <=> Coenzyme F420-1. Coenzyme F420-0 + GTP + L-Glutamate <=> Coenzyme F420-1 + GDP + Orthophosphate (R09399, EC 6.3.2.31). Catalysed by dehydro coenzyme F420 reductase / coenzyme F420-0:L-glutamate ligase / coenzyme F420-1:gamma-L-glutamate ligase: fbiB (BN44_70047).
6. Coenzyme F420-1 <=> Coenzyme F420. Coenzyme F420-1 + GTP + L-Glutamate <=> Coenzyme F420 + GDP + Orthophosphate (R09400, EC 6.3.2.34). Catalysed by dehydro coenzyme F420 reductase / coenzyme F420-0:L-glutamate ligase / coenzyme F420-1:gamma-L-glutamate ligase: fbiB.

Reaction sequence 68 (genes listed for only part of it):
1. Sulfur-carrier protein <=> Adenylyl-[sulfur-carrier protein]. Reaction R07459. No gene is listed for this step.
2. Adenylyl-[sulfur-carrier protein] <=> Thiocarboxy-[sulfur-carrier protein]. Reaction R07461. No gene is listed for this step.
3. New starting compound: Glycine <=> Iminoglycine. Glycine + Oxygen <=> Iminoglycine + Hydrogen peroxide (R07463, EC 1.4.3.19). Catalysed by glycine oxidase: thiO (BN44_10456).
4. 1-Deoxy-D-xylulose 5-phosphate + Iminoglycine + Thiocarboxy-[sulfur-carrier protein] <=> 2-[(2R,5Z)-2-Carboxy-4-methylthiazol-5(2H)-ylidene]ethyl phosphate. 1-Deoxy-D-xylulose 5-phosphate + Iminoglycine + Thiocarboxy-[sulfur-carrier protein] <=> 2-[(2R,5Z)-2-Carboxy-4-methylthiazol-5(2H)-ylidene]ethyl phosphate + Sulfur-carrier protein + 2 H2O (R10247, EC 2.8.1.10). Catalysed by thiazole synthase: thiG (BN44_10458).

Name of this pathway: Metabolic pathways - Mycobacterium canettii CIPT 140060008
KEGG pathway mcq01100
